Mus musculus (BaloniLab/iMiceBrain): CoA catabolism
Organism: Mus musculus
3 reactions and 6 genes.

reaction | equation | compartment | EC | gene rule | PMID
Lysosomal acid phosphorylase (CoA) | H2O + CoA -> Dephospho Coenzyme A + Orthophosphate | lysosome | - | Acp2 or Acp3 or Acp6 or Acp5 | -
Phosphatase (pan4p) | H2O + Pantetheine 4-Phosphate -> Orthophosphate + Pantetheine | cytoplasm | 3.1.3.- | - | -
Hydrolase Class   RXN R02973 | H2O + Pantetheine -> (R)-Pantothenate + Cysteamine | cytoplasm | 3.5.1.92 | Vnn3 and Vnn1 | -

Genes: Acp2, Acp3, Acp6, Acp5, Vnn3, Vnn1